# Two-component system - Pseudomonas sp. 31-12
KEGG pathway pssz02020
Organism: Pseudomonas sp. 31-12 (Prokaryotes > Bacteria > other Gammaproteobacteria > Pseudomonas)
Projected from a reference pathway through KEGG orthologs, so not all of it need apply to this organism.
Only part of this genome's gene assignments is listed here.
Class: Environmental Information Processing > Signal transduction

Genes:
ccoO (DJ564_10690): cytochrome c oxidase cbb3-type subunit II [K00405]
ccoO (DJ564_10710): cytochrome c oxidase cbb3-type subunit II [K00405]
ccoP (DJ564_10680): cytochrome c oxidase cbb3-type subunit III [K00406]
ccoP (DJ564_10700): cytochrome c oxidase cbb3-type subunit III [K00406]
flgM (DJ564_24460): negative regulator of flagellin synthesis FlgM [K02398]
DJ564_30610: chemotaxis protein [K02660]
csrA (DJ564_21595): carbon storage regulator [K03563]
csrA (DJ564_24790): carbon storage regulator [K03563]
DJ564_25370: glycerol-3-phosphate ABC transporter substrate-binding protein [K07165]
DJ564_24405: two-component sensor histidine kinase [K07639; EC 2.7.13.3]
ntrC (DJ564_02670): two-component system, NtrC family, nitrogen regulation response regulator GlnG [K07712]
DJ564_15015: multidrug transporter subunit MdtB [K07788]
